658085.0 (lanl/friendlyNets): D-Glutamine and D-glutamate metabolism
Organism: Lachnospiraceae bacterium 5_1_57FAA
3 reactions and 3 genes.
The model file names no subsystems; reactions are grouped by the subsystem or pathway that their identifiers have in BiGG, VMH, KEGG or MetaCyc, so a group may be only a fragment of its pathway.

1. UDP-N-acetylmuramate:L-alanine ligase (ADP-forming) (rxn02286_c0), EC 6.3.2.8
   UDP-MurNAc + ATP + L-Alanine => UDP-N-acetylmuramoyl-L-alanine + ADP + Phosphate + H+  (cytosol)
   Genes: EGN38938.1

2. UDP-N-acetylmuramoyl-L-alanine:D-glutamate ligase(ADP-forming) (rxn02008_c0), EC 6.3.2.9
   D-Glutamate + ATP + UDP-N-acetylmuramoyl-L-alanine => ADP + Phosphate + H+ + UDP-N-acetylmuramoyl-L-alanyl-D-glutamate  (cytosol)
   Genes: EGN39710.1

3. glutamate racemase (rxn00193_c0), EC 5.1.1.3
   L-Glutamate <=> D-Glutamate  (cytosol)
   Genes: EGN35908.1

Genes: EGN38938.1, EGN39710.1, EGN35908.1